Path2Models BMID000000140245: Citrate cycle (TCA cycle)
Organism: Mycobacterium rhodesiae (strain NBB3)
26 reactions and 64 genes.
The model assigns no subsystems; reactions are grouped by the KEGG pathway of their KEGG reaction, so a group may be only a fragment of its pathway. Arrows are two-way because the pipeline did not curate directions.

1. oxalosuccinate carboxy-lyase (2-oxoglutarate-forming) (MNXR5404_i), EC 1.1.1.41, 1.1.1.42, 4.1.1.-
   H(+) + oxalatosuccinate(3-) <=> CO(2) + 2-oxoglutarate  (intracellular)
   Genes: MycrhN_0518 or MetaCyc_GI37_5911_MONOMER

2. 2-oxoglutarate:ferredoxin oxidoreductase (decarboxylating) (MNXR3972_i), EC 1.2.7.3
   2 H(+) + CO(2) + 2 reduced ferredoxin + succinyl-CoA(5-) <=> CoA + 2 oxidized ferredoxin + 2-oxoglutarate  (intracellular)
   Genes: MycrhN_4197 or MycrhN_4198 or MycrhN_0477 or MycrhN_1181 or MycrhN_4492

3. Isocitrate:NAD+ oxidoreductase (decarboxylating) (MNXR31728_i), EC 1.1.1.286, 1.1.1.41
   NAD(+) + isocitrate(3-) <=> NADH(2-) + CO(2) + 2-oxoglutarate  (intracellular)
   Genes: MycrhN_0518

4. R00621 (MNXR59171_i), EC 1.2.4.2
   2 H(+) + 2-oxoglutarate + Thiamine diphosphate <=> CO(2) + 3-Carboxy-1-hydroxypropyl-ThPP  (intracellular)
   Genes: MycrhN_0477 or MycrhN_1181 or MycrhN_4197 or MycrhN_4198 or MycrhN_4492

5. R03316 (MNXR59473_i), EC 1.2.4.2
   [Dihydrolipoyllysine-residue succinyltransferase] S-succinyldihydrolipoyllysine + Thiamine diphosphate <=> 3-Carboxy-1-hydroxypropyl-ThPP + Enzyme N6-(lipoyl)lysine  (intracellular)
   Genes: MycrhN_0477 or MycrhN_1181 or MycrhN_4197 or MycrhN_4198 or MycrhN_4492

6. R03270 (MNXR59470_i), EC 1.2.4.1
   H(+) + [Dihydrolipoyllysine-residue acetyltransferase] S-acetyldihydrolipoyllysine + Thiamine diphosphate <=> 2-Hydroxyethyl-ThPP + Enzyme N6-(lipoyl)lysine  (intracellular)
   Genes: MycrhN_4096 or MycrhN_4097 or MycrhN_4439 or MycrhN_4742 or MycrhN_4743 or MycrhN_0477 or MycrhN_1181 or MycrhN_4098

7. pyruvate:thiamin diphosphate acetaldehydetransferase (decarboxylating) (MNXR59103_i), EC 1.2.4.1, 2.2.1.6, 4.1.1.1
   H(+) + H(+) + pyruvate + Thiamine diphosphate <=> CO(2) + 2-Hydroxyethyl-ThPP  (intracellular)
   Genes: MycrhN_4096 or MycrhN_4097 or MycrhN_4439 or MycrhN_4742 or MycrhN_4743 or MycrhN_0652 or MycrhN_4808 or MycrhN_5928 or MycrhN_5929 or MycrhN_0477 or MycrhN_1181 or MycrhN_4098 or MetaCyc_GI37_137_MONOMER or MetaCyc_GI37_476_MONOMER or MetaCyc_GI37_490_MONOMER or MetaCyc_GI37_2971_MONOMER or MetaCyc_GI37_3075_MONOMER or MetaCyc_GI37_4089_MONOMER or MetaCyc_GI37_4090_MONOMER or MetaCyc_GI37_4735_MONOMER or MetaCyc_GI37_4736_MONOMER or MetaCyc_GI37_5112_MONOMER or MetaCyc_GI37_5572_MONOMER or MetaCyc_GI37_5788_MONOMER

8. GTP:oxaloacetate carboxy-lyase (adding GTP;phosphoenolpyruvate-forming) (MNXR55831_i), EC 4.1.1.32
   H(+) + oxaloacetate + GTP <=> CO(2) + GDP(2-) + phosphoenolpyruvate  (intracellular)
   Genes: MycrhN_1529 or MycrhN_5330 or MetaCyc_GI37_1527_MONOMER or MetaCyc_GI37_5323_MONOMER

9. ITP:oxaloacetate carboxy-lyase (adding ITP; phosphoenolpyruvate-forming) (MNXR57656_i), EC 4.1.1.32, 4.1.1.49
   H(+) + CO(2) + phosphoenolpyruvate + IDP <=> ITP(3-) + oxaloacetate  (intracellular)
   Genes: MycrhN_1529 or MycrhN_5330

10. Succinate:CoA ligase (IDP-forming) (MNXR59181_i), EC 6.2.1.4
   H(+) + phosphate + IDP + succinyl-CoA(5-) <=> CoA + succinate(2-) + ITP(3-)  (intracellular)
   Genes: MycrhN_3315 or MycrhN_3316

11. Succinate:CoA ligase (ADP-forming) (MNXR4958_i), EC 6.2.1.4, 6.2.1.5
   ADP + phosphate + succinyl-CoA(5-) <=> CoA + succinate(2-) + ATP  (intracellular)
   Genes: MycrhN_3315 or MycrhN_3316

12. Succinate:CoA ligase (GDP-forming) (MNXR55927_i), EC 6.2.1.4
   H(+) + CoA + succinate(2-) + GTP <=> GDP(2-) + phosphate + succinyl-CoA(5-)  (intracellular)
   Genes: MycrhN_3315 or MycrhN_3316

13. succinyl-CoA:enzyme N6-(dihydrolipoyl)lysine S-succinyltransferase (MNXR15076_i), EC 2.3.1.61
   dihydrolipoylprotein + succinyl-CoA(5-) <=> CoA + [Dihydrolipoyllysine-residue succinyltransferase] S-succinyldihydrolipoyllysine  (intracellular)
   Genes: MycrhN_4492 or MycrhN_0477 or MycrhN_1181 or MycrhN_4197 or MycrhN_4198

14. Succinate:ubiquinone oxidoreductase (MNXR35686_i), EC 1.3.5.1
   succinate(2-) + Ubiquinone <=> Ubiquinol + fumarate(2-)  (intracellular)
   Genes: MycrhN_0173 or MycrhN_0174 or MycrhN_0175 or MycrhN_0500 or MycrhN_0501 or MycrhN_0502 or MycrhN_0503 or MycrhN_1469 or MycrhN_1470

15. (S)-malate hydro-lyase (fumarate-forming) (MNXR2338_i), EC 4.2.1.2
   H2O + fumarate(2-) <=> (S)-malate  (intracellular)
   Genes: MycrhN_3538 or MetaCyc_GI37_3531_MONOMER

16. (S)-malate:NAD+ oxidoreductase (MNXR3464_i), EC 1.1.1.299, 1.1.1.37, 1.1.1.38
   H(+) + NADH(2-) + oxaloacetate <=> NAD(+) + (S)-malate  (intracellular)
   Genes: MycrhN_3713

17. enzyme N6-(dihydrolipoyl)lysine:NAD+ oxidoreductase (MNXR60456_i), EC 1.8.1.4
   H(+) + NADH(2-) + Enzyme N6-(lipoyl)lysine <=> dihydrolipoylprotein + NAD(+)  (intracellular)
   Genes: MycrhN_0477 or MycrhN_1181 or MycrhN_4197 or MycrhN_4198 or MycrhN_4492 or MycrhN_0137 or MycrhN_5795 or MycrhN_4096 or MycrhN_4097 or MycrhN_4098 or MycrhN_4439 or MycrhN_4742 or MycrhN_4743

18. acetyl-CoA:enzyme N6-(dihydrolipoyl)lysine S-acetyltransferase (MNXR15075_i), EC 2.3.1.12
   dihydrolipoylprotein + acetyl-CoA(4-) <=> CoA + [Dihydrolipoyllysine-residue acetyltransferase] S-acetyldihydrolipoyllysine  (intracellular)
   Genes: MycrhN_4098 or MycrhN_0477 or MycrhN_1181 or MycrhN_4096 or MycrhN_4097 or MycrhN_4439 or MycrhN_4742 or MycrhN_4743

19. acetyl-CoA:oxaloacetate C-acetyltransferase (thioester-hydrolysing) (MNXR1298_i), EC 2.3.3.1, 2.3.3.3, 4.1.3.7
   H2O + acetyl-CoA(4-) + oxaloacetate <=> H(+) + CoA + citrate  (intracellular)
   Genes: MycrhN_2654 or MycrhN_2658 or MycrhN_3702 or MycrhN_4092 or MycrhN_5640 or MycrhN_5812 or MetaCyc_GI37_2648_MONOMER

20. citrate hydro-lyase (cis-aconitate-forming) (MNXR443_i), EC 4.2.1.3, 4.2.1.4
   H2O + cis-aconitate(3-) <=> citrate  (intracellular)
   Genes: MycrhN_0168 or MycrhN_5289 or MetaCyc_GI37_168_MONOMER or MetaCyc_GI37_5282_MONOMER

21. acetyl-CoA:oxaloacetate C-acetyltransferase [(pro-S)-carboxymethyl-forming, ADP-phosphorylating] (MNXR389_i), EC 2.3.3.8, 4.1.3.6
   CoA + citrate + ATP <=> acetyl-CoA(4-) + oxaloacetate + ADP + phosphate  (intracellular)
   Genes: MycrhN_2654 or MycrhN_2658 or MycrhN_3702 or MycrhN_4092 or MycrhN_5640 or MycrhN_5812

22. pyruvate:ferredoxin 2-oxidoreductase (CoA-acetylating) (MNXR56605_i), EC 1.2.7.-, 1.2.7.1
   H(+) + CO(2) + reduced ferredoxin + acetyl-CoA(4-) <=> CoA + oxidized ferredoxin + pyruvate  (intracellular)
   Genes: MycrhN_0477 or MycrhN_1181 or MycrhN_4096 or MycrhN_4097 or MycrhN_4098 or MycrhN_4439 or MycrhN_4742 or MycrhN_4743 or MycrhN_0030

23. Pyruvate:carbon-dioxide ligase (ADP-forming) (MNXR4112_i), EC 6.4.1.1
   pyruvate + ATP + bicarbonate <=> H(+) + oxaloacetate + ADP + phosphate  (intracellular)
   Genes: MycrhN_5874 or MetaCyc_GI37_363_MONOMER or MetaCyc_GI37_5867_MONOMER

24. ATP:oxaloacetate carboxy-lyase (transphosphorylating;phosphoenolpyruvate-forming) (MNXR4383_i), EC 4.1.1.49
   CO(2) + ADP + phosphoenolpyruvate <=> ATP + oxaloacetate  (intracellular)
   Genes: MycrhN_1529 or MycrhN_5330 or MetaCyc_GI37_1527_MONOMER or MetaCyc_GI37_5323_MONOMER

25. Isocitrate:NADP+ oxidoreductase (MNXR35657_i), EC 1.1.1.42
   H(+) + oxalatosuccinate(3-) + NADPH <=> NADP(+) + isocitrate(3-)  (intracellular)
   Genes: MycrhN_0518

26. isocitrate hydro-lyase (cis-aconitate-forming) (MNXR30609_i), EC 4.2.1.3
   H2O + cis-aconitate(3-) <=> isocitrate(3-)  (intracellular)
   Genes: MycrhN_0168 or MycrhN_5289

Genes: MycrhN_4096, MycrhN_4097, MycrhN_4439, MycrhN_4742, MycrhN_4743, MycrhN_0652, MycrhN_4808, MycrhN_5928, MycrhN_5929, MycrhN_0477, MycrhN_1181, MycrhN_4098, MetaCyc_GI37_137_MONOMER, MetaCyc_GI37_476_MONOMER, MetaCyc_GI37_490_MONOMER, MetaCyc_GI37_2971_MONOMER, MetaCyc_GI37_3075_MONOMER, MetaCyc_GI37_4089_MONOMER, MetaCyc_GI37_4090_MONOMER, MetaCyc_GI37_4735_MONOMER, MetaCyc_GI37_4736_MONOMER, MetaCyc_GI37_5112_MONOMER, MetaCyc_GI37_5572_MONOMER, MetaCyc_GI37_5788_MONOMER, MycrhN_4197, MycrhN_4198, MycrhN_4492, MycrhN_0137, MycrhN_5795, MycrhN_1529, MycrhN_5330, MetaCyc_GI37_1527_MONOMER, MetaCyc_GI37_5323_MONOMER, MycrhN_3315, MycrhN_3316, MycrhN_0518, MetaCyc_GI37_5911_MONOMER, MycrhN_3538, MetaCyc_GI37_3531_MONOMER, MycrhN_0168, MycrhN_5289, MetaCyc_GI37_168_MONOMER, MetaCyc_GI37_5282_MONOMER, MycrhN_2654, MycrhN_2658, MycrhN_3702, MycrhN_4092, MycrhN_5640, MycrhN_5812, MetaCyc_GI37_2648_MONOMER, MycrhN_3713, MycrhN_5874, MetaCyc_GI37_363_MONOMER, MetaCyc_GI37_5867_MONOMER, MycrhN_0030, MycrhN_0173, MycrhN_0174, MycrhN_0175, MycrhN_0500, MycrhN_0501, MycrhN_0502, MycrhN_0503, MycrhN_1469, MycrhN_1470